One subsystem of MGYG000311580.gff (ParkinsonLab/ChickenGIT_modeling), a genome-scale metabolic model of an organism or community that the file does not name: 7 reactions and 2 genes.

1. L-Aspartate:2-oxoglutarate aminotransferase, EC 2.6.1.1
   2-Oxoglutarate + L-Aspartate ⇌ L-Glutamate + Oxaloacetate  (cytosol)
   Genes: MGYG000311580_12_3921_2740 or MGYG000311580_16_15834_14677

2. L-Phenylalanine:2-oxoglutarate aminotransferase, EC 2.6.1.1, 2.6.1.57, 2.6.1.27
   2-Oxoglutarate + L-Phenylalanine ⇌ L-Glutamate + Phenylpyruvate  (cytosol)
   Genes: MGYG000311580_12_3921_2740 or MGYG000311580_16_15834_14677

3. L-Tyrosine:2-oxoglutarate aminotransferase, EC 2.6.1.1
   2-Oxoglutarate + L-Tyrosine ⇌ L-Glutamate + p-hydroxyphenylpyruvate  (cytosol)
   Genes: MGYG000311580_12_3921_2740 or MGYG000311580_16_15834_14677

4. L-Cysteine:2-oxoglutarate aminotransferase, EC 2.6.1.1
   2-Oxoglutarate + L-Cysteine ⇌ L-Glutamate + Mercaptopyruvate  (cytosol)
   Genes: MGYG000311580_12_3921_2740 or MGYG000311580_16_15834_14677

5. L-Cysteate:2-oxoglutarate aminotransferase, EC 2.6.1.1
   2-Oxoglutarate + L-Cysteate ⇌ L-Glutamate + 3-Sulfopyruvate  (cytosol)
   Genes: MGYG000311580_12_3921_2740 or MGYG000311580_16_15834_14677

6. 3-Sulfino-L-alanine:2-oxoglutarate aminotransferase, EC 2.6.1.1
   2-Oxoglutarate + 3-Sulfinoalanine ⇌ L-Glutamate + 3-Sulfinopyruvate  (cytosol)
   Genes: MGYG000311580_12_3921_2740 or MGYG000311580_16_15834_14677

7. L-erythro-4-Hydroxyglutamate:2-oxoglutarate aminotransferase, EC 2.6.1.1
   2-Oxoglutarate + (2S,4R)-2-amino-4-hydroxypentanedioate ⇌ L-Glutamate + (2R)-2-hydroxy-4-oxopentanedioate  (cytosol)
   Genes: MGYG000311580_12_3921_2740 or MGYG000311580_16_15834_14677

Subsystem: L-aspartate degradation I